One subsystem of R_gnavus (DriesClose/Validation-PaRMMoSaHN), a genome-scale metabolic model of an organism or community that the file does not name: 6 reactions and 2 genes.

- H2O + S-Adenosyl-homocysteine <=> Adenine + S-Ribosylhomocysteine in the cytosol. S-Adenosyl-L-homocysteine homocysteinylribohydrolase (EC 3.2.2.9), encoded by BPNJPA_08345. KEGG R00194; MetaNetX MNXR95625.
- H2O + 5-Methylthioadenosine <=> Adenine + 5-Methylthio-D-ribose in the cytosol. Methylthioadenosine methylthioribohydrolase (EC 3.2.2.9, 3.2.2.16), encoded by BPNJPA_08345. KEGG R01401; MetaNetX MNXR101744.
- H2O + 5'-Deoxyadenosine <=> Adenine + 5'-deoxyribose in the cytosol. 5'-deoxyadenosine nuclosidase (EC 3.2.2.9), encoded by BPNJPA_08345. MetaNetX MNXR95069.
- H2O + 5'-Deoxyadenosine <=> Adenine + 5-Deoxy-D-ribose in the cytosol. 5'-deoxyadenosine nuclosidase (EC 3.2.2.9), encoded by BPNJPA_08345. MetaNetX MNXR95069.
- H2O + S-Ribosylhomocysteine <=> Homocysteine + D-Ribose in the cytosol. S-(5-deoxy-D-ribos-5-yl)-L-homocysteine homocysteine-lyase (EC 4.4.1.21, 3.13.1.2), encoded by BPNJPA_05980.
- S-Ribosylhomocysteine <=> Homocysteine + 4-5-dihydroxy-2-3-pentanedione in the cytosol. S-ribosylhomocysteine lyase (EC 4.4.1.21, 3.13.1.2), encoded by BPNJPA_05980. KEGG R01291; MetaNetX MNXR104026.

Subsystem: autoinducer AI-2 biosynthesis II (Vibrio)